One subsystem of Path2Models BMID000000142266, a genome-scale metabolic model of Halothece sp. (strain PCC 7418): 31 reactions and 29 genes.
The model assigns no subsystems; reactions are grouped by the KEGG pathway of their KEGG reaction, so a group may be only a fragment of its pathway. Arrows are two-way because the pipeline did not curate directions.

reaction | equation | compartment | EC | gene rule | PMID
2-(Nomega-L-arginino)succinate arginine-lyase (fumarate-forming) | L-argininium(1+) + fumarate(2-) ⇌ (N(omega)-L-arginino)succinate(1-) | intracellular | 4.3.2.1 | PCC7418_2699 | -
L-Citrulline:L-aspartate ligase (AMP-forming) | H(+) + diphosphate(3-) + AMP + (N(omega)-L-arginino)succinate(1-) ⇌ L-citrulline zwitterion + ATP + L-aspartate(1-) | intracellular | 6.3.4.5 | PCC7418_2635 | -
Carbamoyl-phosphate:L-ornithine carbamoyltransferase | H(+) + L-citrulline zwitterion + phosphate ⇌ L-ornithinium(1+) + carbamoyl phosphate(2-) | intracellular | 2.1.3.3 | PCC7418_1627 | -
N2-Acetyl-L-ornithine:L-glutamate N-acetyltransferase | L-ornithinium(1+) + N-acetyl-L-glutamate(2-) ⇌ N(2)-acetyl-L-ornithine zwitterion + L-glutamate | intracellular | 2.3.1.35 | PCC7418_3258 | -
N2-Acetyl-L-ornithine amidohydrolase | H2O + N(2)-acetyl-L-ornithine zwitterion ⇌ L-ornithinium(1+) + acetate | intracellular | 3.5.1.14, 3.5.1.16 | PCC7418_3258 | -
L-Glutamate:NADP+ oxidoreductase (deaminating) | H2O + NADP(+) + L-glutamate ⇌ H(+) + NH4(+) + 2-oxoglutarate + NADPH | intracellular | 1.4.1.13, 1.4.1.2, 1.4.1.3, 1.4.1.4 | PCC7418_2229 or PCC7418_1265 or PCC7418_1739 | -
L-Proline,2-oxoglutarate:oxygen oxidoreductase (4-hydroxylating) | CO(2) + succinate(2-) + trans-4-hydroxy-L-proline zwitterion ⇌ L-proline + 2-oxoglutarate + dioxygen | intracellular | 1.14.11.-, 1.14.11.2, 1.14.11.29 | PCC7418_0240 | -
L-erythro-4-hydroxyglutamate:2-oxoglutarate aminotransferase | 2-oxoglutarate + 4-hydroxy-L-glutamate(1-) ⇌ L-glutamate + D-4-hydroxy-2-oxoglutarate | intracellular | 2.6.1.1, 2.6.1.23 | PCC7418_1739 | -
D-4-Hydroxy-2-oxoglutarate glyoxylate-lyase | pyruvate + glyoxylate ⇌ D-4-hydroxy-2-oxoglutarate | intracellular | 4.1.1.3, 4.1.2.14, 4.1.3.16 | PCC7418_2627 | -
D-Aspartate:2-oxoglutarate aminotransferase | 4-hydroxy-L-glutamate(1-) + oxaloacetate ⇌ D-4-hydroxy-2-oxoglutarate + D-aspartate(1-) | intracellular | 2.6.1.21 | PCC7418_1739 | -
L-Glutamate:ammonia ligase (ADP-forming) | H(+) + L-glutamine zwitterion + ADP + phosphate ⇌ NH4(+) + ATP + L-glutamate | intracellular | 6.3.1.2 | PCC7418_0399 or PCC7418_2491 or PCC7418_3032 | -
L-Glutamine amidohydrolase | H2O + L-glutamine zwitterion ⇌ NH4(+) + L-glutamate | intracellular | 1.4.1.13, 1.4.7.1, 3.5.1.2, 3.5.1.38, 4.3.3.6, 6.3.5.4, 6.3.5.5 | PCC7418_3032 or PCC7418_0399 or PCC7418_2491 | -
acetyl-CoA:L-glutamate N-acetyltransferase | H(+) + CoA + N-acetyl-L-glutamate(2-) ⇌ acetyl-CoA(4-) + L-glutamate | intracellular | 2.1.4.1, 2.3.1.1 | PCC7418_1512 or PCC7418_3258 | -
ATP:L-glutamate 5-phosphotransferase | ATP + L-glutamate ⇌ L-gamma-glutamyl phosphate(2-) + ADP | intracellular | 2.7.2.11 | PCC7418_3115 | -
L-glutamate-5-semialdehyde:NADP+ 5-oxidoreductase (phosphorylating) | H(+) + L-gamma-glutamyl phosphate(2-) + NADPH ⇌ L-glutamic 5-semialdehyde zwitterion + NADP(+) + phosphate | intracellular | 1.2.1.41 | PCC7418_0732 or PCC7418_3198 | -
N-acetyl-L-glutamate-5-semialdehyde:NADP+ 5-oxidoreductase (phosphrylating) | H(+) + N-acetyl-L-gamma-glutamyl phosphate(3-) + NADPH ⇌ 2-acetamido-5-oxopentanoate + NADP(+) + phosphate | intracellular | 1.2.1.38 | PCC7418_1110 | -
L-Proline:NADP+ 5-oxidoreductase | 2 H(+) + (S)-1-pyrroline-5-carboxylate + NADPH ⇌ L-proline + NADP(+) | intracellular | 1.5.1.2 | PCC7418_1551 | -
trans-4-Hydroxy-L-proline:NADP+ 5-oxidoreductase | H(+) + H(+) + NADPH + 1-pyrroline-3-hydroxy-5-carboxylate ⇌ NADP(+) + trans-4-hydroxy-L-proline zwitterion | intracellular | 1.5.1.12, 1.5.1.2 | PCC7418_1551 | -
trans-4-Hydroxy-L-proline:NAD+ 5-oxidoreductase | H(+) + H(+) + NADH(2-) + 1-pyrroline-3-hydroxy-5-carboxylate ⇌ NAD(+) + trans-4-hydroxy-L-proline zwitterion | intracellular | 1.5.1.12, 1.5.1.2 | PCC7418_1551 | -
trans-4-Hydroxy-L-proline:(acceptor) oxidoreductase | H(+) + FADH2 + 1-pyrroline-3-hydroxy-5-carboxylate ⇌ trans-4-hydroxy-L-proline zwitterion + FAD | intracellular | 1.5.-.-, 1.5.1.12, 1.5.99.8 | PCC7418_1551 | -
L-Proline:NAD+ 5-oxidoreductase | H(+) + H(+) + NADH(2-) + (S)-1-pyrroline-5-carboxylate ⇌ L-proline + NAD(+) | intracellular | 1.5.1.2, 1.5.99.8 | PCC7418_1551 | -
L-glutamate:NAD+ oxidoreductase (deaminating) | H2O + NAD(+) + L-glutamate ⇌ H(+) + NADH(2-) + NH4(+) + 2-oxoglutarate | intracellular | 1.4.1.2, 1.4.1.3, 1.4.1.4 | PCC7418_2229 or PCC7418_1265 or PCC7418_1739 | -
Urea amidohydrolase | 2 H(+) + urea + H2O ⇌ CO(2) + 2 NH4(+) | intracellular | 3.5.1.5 | PCC7418_1516 or PCC7418_1517 or PCC7418_1518 | -
S-adenosyl-L-methionine carboxy-lyase [(5-deoxy-5-adenosyl)(3-aminopropyl)methylsulfonium-forming] | H(+) + S-adenosyl-L-methionine ⇌ CO(2) + S-adenosylmethioninaminium | intracellular | 4.1.1.50 | PCC7418_3707 | -
S-adenosylmethioninamine:putrescine 3-aminopropyltransferase | H(+) + spermidine(3+) + 5'-S-methyl-5'-thioadenosine ⇌ putrescine + S-adenosylmethioninaminium | intracellular | 2.5.1.16 | PCC7418_0875 or PCC7418_1022 | -
S-adenosylmethioninamine:spermidine 3-aminopropyltransferase | H(+) + 5'-S-methyl-5'-thioadenosine + spermine(4+) ⇌ spermidine(3+) + S-adenosylmethioninaminium | intracellular | 2.5.1.16, 2.5.1.22 | PCC7418_0875 or PCC7418_1022 | -
Agmatine amidinohydrolase | H2O + agmatinium(2+) ⇌ urea + putrescine | intracellular | 3.5.3.11 | PCC7418_0739 or PCC7418_1936 | -
L-arginine carboxy-lyase (agmatine-forming) | H(+) + L-argininium(1+) ⇌ CO(2) + agmatinium(2+) | intracellular | 4.1.1.19 | PCC7418_3090 | -
L-proline:(acceptor) oxidoreductase | H(+) + AH2 + (S)-1-pyrroline-5-carboxylate ⇌ L-proline + an oxidized electron acceptor | intracellular | 1.5.99.8 | PCC7418_1551 | -
ATP:N-acetyl-L-glutamate 5-phosphotransferase | ATP + N-acetyl-L-glutamate(2-) ⇌ N-acetyl-L-gamma-glutamyl phosphate(3-) + ADP | intracellular | 2.7.2.8 | PCC7418_2044 | -
Creatinine amidohydrolase | creatinine + H2O ⇌ creatine zwitterion | intracellular | 3.5.2.10 | PCC7418_3126 | -

Genes: PCC7418_1516, PCC7418_1517, PCC7418_1518, PCC7418_2635, PCC7418_2699, PCC7418_2229, PCC7418_1265, PCC7418_1739, PCC7418_0399, PCC7418_2491, PCC7418_3032, PCC7418_0875, PCC7418_1022, PCC7418_3707, PCC7418_1627, PCC7418_1512, PCC7418_3258, PCC7418_2044, PCC7418_1110, PCC7418_1551, PCC7418_0240, PCC7418_2627, PCC7418_3090, PCC7418_0739, PCC7418_1936, PCC7418_3115, PCC7418_0732, PCC7418_3198, PCC7418_3126

Subsystem: Arginine and proline metabolism